Reactions with no subsystem in Escherichia coli (genome 562.58367) (part 3 of 5)
Subsystem of BiGGr 562_58367, a genome-scale metabolic model of Escherichia coli (genome 562.58367). It holds 580 reactions and 266 genes.

227. Ribonucleoside-triphosphate reductase (CTP) (flavodoxin) (__Ecoli_panGEMs__RNTR3c2)
   CTP(4-) + 2 Flavodoxin reduced + 2 hydron → dCTP(4-) + 2 Flavodoxin semi oxidized + H2O  (cytosol)
   Genes: (LNFEKHMA_02744 and LNFEKHMA_03995 and LNFEKHMA_02422 and LNFEKHMA_02423) or (LNFEKHMA_02744 and LNFEKHMA_01809 and LNFEKHMA_02422 and LNFEKHMA_02423) or (LNFEKHMA_01809 and LNFEKHMA_02422) or (LNFEKHMA_03995 and LNFEKHMA_02422)

228. Ribonucleoside-triphosphate reductase (UTP) (flavodoxin) (__Ecoli_panGEMs__RNTR4c2)
   2 Flavodoxin reduced + 2 hydron + UTP(4-) → dUTP(4-) + 2 Flavodoxin semi oxidized + H2O  (cytosol)
   Genes: (LNFEKHMA_02744 and LNFEKHMA_03995 and LNFEKHMA_02422 and LNFEKHMA_02423) or (LNFEKHMA_02744 and LNFEKHMA_01809 and LNFEKHMA_02422 and LNFEKHMA_02423) or (LNFEKHMA_03995 and LNFEKHMA_02422) or (LNFEKHMA_01809 and LNFEKHMA_02422)

229. 3-Oxo-glutaryl-[ACP] methyl ester synthase (__Ecoli_panGEMs__OGMEACPS)
   hydron + Malonyl-[acyl-carrier protein] + malonyl-CoA methyl ester(4-) → CO2 + coenzyme A(4-) + 3-Oxo-glutaryl-[acyl-carrier protein] methyl ester  (cytosol)
   Genes: LNFEKHMA_04468

230. 3-Oxo-glutaryl-[ACP] methyl ester reductase (__Ecoli_panGEMs__OGMEACPR)
   hydron + NADPH(4-) + 3-Oxo-glutaryl-[acyl-carrier protein] methyl ester → 3-Hydroxyglutaryl-[acyl-carrier protein] methyl ester + NADP(3-)  (cytosol)
   Genes: LNFEKHMA_04470

231. 3-Oxo-glutaryl-[ACP] methyl ester dehydratase (__Ecoli_panGEMs__OGMEACPD)
   3-Hydroxyglutaryl-[acyl-carrier protein] methyl ester → Enoylglutaryl-[acyl-carrier protein] methyl ester + H2O  (cytosol)
   Genes: LNFEKHMA_03505

232. Enoylglutaryl-[ACP] methyl ester reductase (__Ecoli_panGEMs__EGMEACPR)
   Enoylglutaryl-[acyl-carrier protein] methyl ester + hydron + NADPH(4-) → Glutaryl-[acyl-carrier protein] methyl ester + NADP(3-)  (cytosol)
   Genes: LNFEKHMA_00182

233. 3-Oxo-pimeloyl-[ACP] methyl ester synthase (__Ecoli_panGEMs__OPMEACPS)
   Glutaryl-[acyl-carrier protein] methyl ester + hydron + Malonyl-[acyl-carrier protein] → Acyl carrier protein + CO2 + 3-Oxo-pimeloyl-[acyl-carrier protein] methyl ester  (cytosol)
   Genes: LNFEKHMA_01233

234. 3-Oxo-pimeloyl-[ACP] methyl ester reductase (__Ecoli_panGEMs__OPMEACPR)
   hydron + NADPH(4-) + 3-Oxo-pimeloyl-[acyl-carrier protein] methyl ester → 3-Hydroxypimeloyl-[acyl-carrier protein] methyl ester + NADP(3-)  (cytosol)
   Genes: LNFEKHMA_04470

235. 3-Oxo-pimeloyl-[ACP] methyl ester dehydratase (__Ecoli_panGEMs__OPMEACPD)
   3-Hydroxypimeloyl-[acyl-carrier protein] methyl ester → Enoylpimeloyl-[acyl-carrier protein] methyl ester + H2O  (cytosol)
   Genes: LNFEKHMA_03505

236. Enoylpimeloyl-[ACP] methyl ester reductase (__Ecoli_panGEMs__EPMEACPR)
   Enoylpimeloyl-[acyl-carrier protein] methyl ester + hydron + NADPH(4-) → NADP(3-) + Pimeloyl-[acyl-carrier protein] methyl ester  (cytosol)
   Genes: LNFEKHMA_00182

237. Pimeloyl-[ACP] methyl ester esterase (__Ecoli_panGEMs__PMEACPE)
   H2O + Pimeloyl-[acyl-carrier protein] methyl ester → methanol + Pimeloyl-[acyl-carrier protein]  (cytosol)
   Genes: LNFEKHMA_02315

238. 8-amino-7-oxononanoate synthase (__Ecoli_panGEMs__AOXSr2)
   L-alanine + Pimeloyl-[acyl-carrier protein] → (8S)-8-amino-7-oxononanoic acid zwitterion + Acyl carrier protein + CO2  (cytosol)
   Genes: LNFEKHMA_04151

239. 3-hydroxy-2,4-pentadione 5-phosphate thiolase (__Ecoli_panGEMs__PAI2T)
   coenzyme A(4-) + 3-hydroxy-5-phosphonooxypentane-2,4-dione → acetyl-CoA(4-) + glycerone phosphate(2-)  (cytosol)
   Genes: LNFEKHMA_00412

240. DTDP-4-amino-4,6-dideoxy-D-glucose acetyltransferase (__Ecoli_panGEMs__TDPADGAT)
   acetyl-CoA(4-) + DTDP-4-amino-4,6-dideoxy-D-galactose → coenzyme A(4-) + DTDP-4-acetamido-4,6-dideoxy-D-galactose + hydron  (cytosol)
   Genes: LNFEKHMA_02882

241. DTDP-N-4-acetamido-4,6-dideoxy-D-galactose transferase (__Ecoli_panGEMs__AADDGT)
   DTDP-4-acetamido-4,6-dideoxy-D-galactose + beta-D-ManNAcA-(1->4)-alpha-D-GlcNAc-1-diphospho-ditrans,polycis-undecaprenol(3-) → dTDP(3-) + hydron + alpha-D-FucNAc4-(1->4)-beta-D-ManNAcA-(1->4)-D-GlcNAc-undecaprenyl diphosphate(3-)  (cytosol)
   Genes: LNFEKHMA_02879

242. Acyl-(acyl carrier protein):phosphate acyltransferase (C14:1) (__Ecoli_panGEMs__ACPPAT141)
   hydron + phosphate + Cis-tetradec-7-enoyl-[acyl-carrier protein] (n-C14:1) → Acyl carrier protein + Tetradecanoyl-phosphate (n-C14:1)  (cytosol)
   Genes: LNFEKHMA_04471 and LNFEKHMA_04467

243. Acyl-phosphate:glycerol-3-phosphate acyltransferase (C14:1) (__Ecoli_panGEMs__APG3PAT141)
   sn-glycerol 3-phosphate(2-) + Tetradecanoyl-phosphate (n-C14:1) → 1-tetradec-7-enoyl-sn-glycerol 3-phosphate + hydron + phosphate  (cytosol)
   Genes: LNFEKHMA_01966

244. Acyl-(acyl carrier protein):phosphate acyltransferase (C16:1) (__Ecoli_panGEMs__ACPPAT161)
   hydron + Cis-hexadec-9-enoyl-[acyl-carrier protein] (n-C16:1) + phosphate → Acyl carrier protein + Hexadecanoyl-phosphate (n-C16:1)  (cytosol)
   Genes: LNFEKHMA_04471 and LNFEKHMA_04467

245. Acyl-phosphate:glycerol-3-phosphate acyltransferase (C16:1) (__Ecoli_panGEMs__APG3PAT161)
   sn-glycerol 3-phosphate(2-) + Hexadecanoyl-phosphate (n-C16:1) → 1-hexadec-9-enoyl-sn-glycerol 3-phosphate + hydron + phosphate  (cytosol)
   Genes: LNFEKHMA_01966

246. ISC [4Fe-4S] Reduction (__Ecoli_panGEMs__I4FE4SR)
   FADH2(2-) + 2 hydron + IscU with two bound [2Fe-2S] clusters → FAD + IscU with bound [4Fe-4S] cluster  (cytosol)
   Genes: LNFEKHMA_01444

247. ISC [4Fe-4S] Transfer (__Ecoli_panGEMs__I4FE4ST)
   4 hydron + IscU with bound [4Fe-4S] cluster → tetra-mu3-sulfido-tetrairon(2+) + IscU scaffold protein  (cytosol)
   Genes: LNFEKHMA_01444 and LNFEKHMA_01443

248. Iron-sulfur cluster damage (peroxide, spontaneous) (__Ecoli_panGEMs__FESD1s)
   2 tetra-mu3-sulfido-tetrairon(2+) + hydrogen peroxide + 2 hydron → 2 [3Fe-4S] damaged iron-sulfur cluster + 2 iron(3+) + 2 H2O  (cytosol)
   Genes: none (spontaneous)

249. Iron-sulfur cluster repair (__Ecoli_panGEMs__FESR)
   [3Fe-4S] damaged iron-sulfur cluster + iron(2+) → tetra-mu3-sulfido-tetrairon(2+)  (cytosol)
   Genes: LNFEKHMA_02449

250. Iron-sulfur cluster damage (nitrous oxide, spontaneous) (__Ecoli_panGEMs__FESD2s)
   2 tetra-mu3-sulfido-tetrairon(2+) + 2 hydron + 2 nitric oxide → 2 [3Fe-4S] damaged iron-sulfur cluster + 2 iron(3+) + H2O + dinitrogen oxide  (cytosol)
   Genes: none (spontaneous)

251. ISC [2Fe-2S] regeneration (__Ecoli_panGEMs__I2FE2SR)
   [2Fe-1S] desulfurated iron-sulfur cluster + IscS with bound sulfur + IscU scaffold protein → 4 hydron + IscS sulfur acceptor protein + IscU with bound [2Fe-2S] cluster  (cytosol)
   Genes: LNFEKHMA_01444 and LNFEKHMA_01445

252. ISC [2Fe-2S] Transfer (__Ecoli_panGEMs__I2FE2ST)
   4 hydron + IscU with bound [2Fe-2S] cluster → di-mu-sulfido-diiron(2+) + IscU scaffold protein  (cytosol)
   Genes: LNFEKHMA_01444 and LNFEKHMA_01443

253. ISC [2Fe-2S] Synthesis II (__Ecoli_panGEMs__I2FE2SS2)
   FADH2(2-) + 2 iron(2+) + 2 IscS with bound sulfur + IscU with bound [2Fe-2S] cluster → FAD + 6 hydron + 2 IscS sulfur acceptor protein + IscU with two bound [2Fe-2S] clusters  (cytosol)
   Genes: LNFEKHMA_01445 and LNFEKHMA_01444

254. Aminomethyltransferase (THFAT:2)
   (6S)-5-formyltetrahydrofolate(2-) + hydron → H2O + (6R)-5,10-methenyltetrahydrofolate  (cytosol)
   Genes: LNFEKHMA_01825

255. Acyl-(acyl carrier protein):phosphate acyltransferase (C12:0) (__Ecoli_panGEMs__ACPPAT120)
   Dodecanoyl-ACP (n-C12:0ACP) + hydron + phosphate → Acyl carrier protein + Dodecanoly-phosphate (n-C12:0)  (cytosol)
   Genes: LNFEKHMA_04471 and LNFEKHMA_04467

256. Acyl-phosphate:glycerol-3-phosphate acyltransferase (C12:0) (__Ecoli_panGEMs__APG3PAT120)
   Dodecanoly-phosphate (n-C12:0) + sn-glycerol 3-phosphate(2-) → 1-lauroyl-sn-glycerol 3-phosphate(2-) + hydron + phosphate  (cytosol)
   Genes: LNFEKHMA_01966

257. Acyl-(acyl carrier protein):phosphate acyltransferase (C16:0) (__Ecoli_panGEMs__ACPPAT160)
   hydron + Palmitoyl-ACP (n-C16:0ACP) + phosphate → Acyl carrier protein + Hexadecanoyl-phosphate (n-C16:0)  (cytosol)
   Genes: LNFEKHMA_04471 and LNFEKHMA_04467

258. Acylphosphatase (C16:0) (__Ecoli_panGEMs__APH160)
   H2O + Hexadecanoyl-phosphate (n-C16:0) → 2 hydron + hexadecanoate + phosphate  (cytosol)
   Genes: LNFEKHMA_04344

259. Dihydropteridine reductase (__Ecoli_panGEMs__DHPTDNR)
   6,7-Dihydropteridine + 3 hydron + NADPH(4-) → NADP(3-) + 5,6,7,8-tetrahydropteridine  (cytosol)
   Genes: LNFEKHMA_03889

260. Dihydropteridine reductase (NADH) (__Ecoli_panGEMs__DHPTDNRN)
   6,7-Dihydropteridine + 3 hydron + NADH(2-) → NAD(1-) + 5,6,7,8-tetrahydropteridine  (cytosol)
   Genes: LNFEKHMA_03889

261. Thiazole phosphate synthesis (__Ecoli_panGEMs__THZPSN3)
   ATP(4-) + dehydroglycinate + 1-deoxy-D-xylulose 5-phosphate(2-) + hydron + IscS with bound sulfur + NADPH(4-) → 4-methyl-5-(2-phosphonatooxyethyl)thiazole(2-) + adenosine 5'-monophosphate(2-) + CO2 + 2 H2O + IscS sulfur acceptor protein + NADP(3-) + diphosphate(3-)  (cytosol)
   Genes: LNFEKHMA_03733 and LNFEKHMA_02679 and LNFEKHMA_01445 and LNFEKHMA_02676 and LNFEKHMA_02677

262. Octanoate non-lipoylated apo domain ligase (__Ecoli_panGEMs__OCTNLL)
   ATP(4-) + hydron + octanoate → adenosine 5'-monophosphate(2-) + Octanoate (protein bound) + diphosphate(3-)  (cytosol)
   Genes: LNFEKHMA_03316

263. ATP:L-threonyl,HCO3- adenylyltransferase (__Ecoli_panGEMs__R10463)
   ATP(4-) + hydron + Ecoli_panGEMs__h2co3 + L-threonine zwitterion → Ecoli_panGEMs__C20641 + H2O + diphosphate(3-)  (cytosol)
   Genes: LNFEKHMA_02185

264. L-threonylcarbamoyladenylate:adenine37 in tRNA N6-L-threonylcarbamoyltransferase (__Ecoli_panGEMs__R10648)
   Ecoli_panGEMs__C17324 + Ecoli_panGEMs__C20641 → Ecoli_panGEMs__C20751 + adenosine 5'-monophosphate(2-)  (cytosol)
   Genes: LNFEKHMA_01971

265. 2-acyl-glycerophospho-glycerol acyltransferase (n-C16:0) (__Ecoli_panGEMs__2AGPGAT160)
   2-Acyl-sn-glycero-3-phosphoglycerol (n-C16:0) + ATP(4-) + hexadecanoate → adenosine 5'-monophosphate(2-) + Phosphatidylglycerol (dihexadecanoyl, n-C16:0) + diphosphate(3-)  (cytosol)
   Genes: LNFEKHMA_01749

266. Lysophospholipase L2 (acyltransferase, 2-acyl-glycerophosphoglycerol, n-C16:0) (__Ecoli_panGEMs__LPLIPAL2ATG160)
   2-Acyl-sn-glycero-3-phosphoglycerol (n-C16:0) + Phosphatidylglycerol (dihexadecanoyl, n-C16:0) → Acyl phosphatidylglycerol (n-C16:0) + sn-glycero-3-phosphoglycerol(1-)  (cytosol)
   Genes: LNFEKHMA_02847

267. Lysophospholipase L2 (acyltransferase, 2-acyl-glycerophosphoethanolamine, n-C16:0) (__Ecoli_panGEMs__LPLIPAL2ATE160)
   2-hexadecanoyl-sn-glycero-3-phosphoethanolamine zwitterion + Phosphatidylglycerol (dihexadecanoyl, n-C16:0) → Acyl phosphatidylglycerol (n-C16:0) + glycerophosphatidylethanolamine  (cytosol)
   Genes: LNFEKHMA_02847

268. Acyl-phosphate:glycerol-3-phosphate acyltransferase (C16:0) (__Ecoli_panGEMs__APG3PAT160)
   sn-glycerol 3-phosphate(2-) + Hexadecanoyl-phosphate (n-C16:0) → 1-palmitoyl-sn-glycerol 3-phosphate(2-) + hydron + phosphate  (cytosol)
   Genes: LNFEKHMA_01966

269. Acylphosphatase (C12:0) (__Ecoli_panGEMs__APH120)
   Dodecanoly-phosphate (n-C12:0) + H2O → dodecanoate + 2 hydron + phosphate  (cytosol)
   Genes: LNFEKHMA_04344

270. Acylphosphatase (C16:1) (__Ecoli_panGEMs__APH161)
   H2O + Hexadecanoyl-phosphate (n-C16:1) → 2 hydron + palmitoleate + phosphate  (cytosol)
   Genes: LNFEKHMA_04344

271. 2-acyl-glycerophospho-ethanolamine acyltransferase (n-C16:1) (__Ecoli_panGEMs__2AGPEAT161)
   2-Acyl-sn-glycero-3-phosphoethanolamine (n-C16:1) + ATP(4-) + palmitoleate → adenosine 5'-monophosphate(2-) + Phosphatidylethanolamine (dihexadec-9enoyl, n-C16:1) + diphosphate(3-)  (cytosol)
   Genes: LNFEKHMA_01749

272. 2-acyl-glycerophospho-glycerol acyltransferase (n-C16:1) (__Ecoli_panGEMs__2AGPGAT161)
   2-Acyl-sn-glycero-3-phosphoglycerol (n-C16:1) + ATP(4-) + palmitoleate → adenosine 5'-monophosphate(2-) + Phosphatidylglycerol (dihexadec-9-enoyl, n-C16:1) + diphosphate(3-)  (cytosol)
   Genes: LNFEKHMA_01749

273. Lysophospholipase L2 (acyltransferase, 2-acyl-glycerophosphoglycerol, n-C16:1) (__Ecoli_panGEMs__LPLIPAL2ATG161)
   2-Acyl-sn-glycero-3-phosphoglycerol (n-C16:1) + Phosphatidylglycerol (dihexadec-9-enoyl, n-C16:1) → Acyl phosphatidylglycerol (n-C16:1) + sn-glycero-3-phosphoglycerol(1-)  (cytosol)
   Genes: LNFEKHMA_02847

274. Cyclopropane fatty acid synthase (Phosphatidylglycerol, n-C16:0) (__Ecoli_panGEMs__CFAS160G)
   2 (S)-S-adenosyl-L-methionine + Phosphatidylglycerol (dihexadec-9-enoyl, n-C16:1) → 2 S-adenosyl-L-homocysteine zwitterion + Cyclopropane phosphatidylglycerol (dihexadec-9,10-cyclo-anoyl, n-C16:0 cyclo) + 2 hydron  (cytosol)
   Genes: LNFEKHMA_00562

275. Lysophospholipase L2 (acyltransferase, 2-acyl-glycerophosphoethanolamine, n-C16:1) (__Ecoli_panGEMs__LPLIPAL2ATE161)
   2-Acyl-sn-glycero-3-phosphoethanolamine (n-C16:1) + Phosphatidylglycerol (dihexadec-9-enoyl, n-C16:1) → Acyl phosphatidylglycerol (n-C16:1) + glycerophosphatidylethanolamine  (cytosol)
   Genes: LNFEKHMA_02847

276. Acylphosphatase (C14:1) (__Ecoli_panGEMs__APH141)
   H2O + Tetradecanoyl-phosphate (n-C14:1) → 2 hydron + phosphate + myristoleate  (cytosol)
   Genes: LNFEKHMA_04344

277. 2-acyl-glycerophospho-ethanolamine acyltransferase (n-C14:1) (__Ecoli_panGEMs__2AGPEAT141)
   2-Acyl-sn-glycero-3-phosphoethanolamine (n-C14:1) + ATP(4-) + myristoleate → adenosine 5'-monophosphate(2-) + Phosphatidylethanolamine (ditetradec-7-enoyl, n-C14:1) + diphosphate(3-)  (cytosol)
   Genes: LNFEKHMA_01749

278. 2-acyl-glycerophospho-glycerol acyltransferase (n-C14:1) (__Ecoli_panGEMs__2AGPGAT141)
   2-Acyl-sn-glycero-3-phosphoglycerol (n-C14:1) + ATP(4-) + myristoleate → adenosine 5'-monophosphate(2-) + Phosphatidylglycerol (ditetradec-7-enoyl, n-C14:1) + diphosphate(3-)  (cytosol)
   Genes: LNFEKHMA_01749

279. Lysophospholipase L2 (acyltransferase, 2-acyl-glycerophosphoglycerol, n-C14:1) (__Ecoli_panGEMs__LPLIPAL2ATG141)
   2-Acyl-sn-glycero-3-phosphoglycerol (n-C14:1) + Phosphatidylglycerol (ditetradec-7-enoyl, n-C14:1) → Acyl phosphatidylglycerol (n-C14:1) + sn-glycero-3-phosphoglycerol(1-)  (cytosol)
   Genes: LNFEKHMA_02847

280. Lysophospholipase L2 (acyltransferase, 2-acyl-glycerophosphoethanolamine, n-C14:1) (__Ecoli_panGEMs__LPLIPAL2ATE141)
   2-Acyl-sn-glycero-3-phosphoethanolamine (n-C14:1) + Phosphatidylglycerol (ditetradec-7-enoyl, n-C14:1) → Acyl phosphatidylglycerol (n-C14:1) + glycerophosphatidylethanolamine  (cytosol)
   Genes: LNFEKHMA_02847

281. Rhamanosyl-N-acetylglucosamyl-undecaprenyl diphosphate O-acetyltransferase (LPS O16 antigen biosynthesis) (__Ecoli_panGEMs__O16AT)
   acetyl-CoA(4-) + Rhamanosyl-N-acetylglucosamyl-undecaprenyl diphosphate → O-acetyl-rhamanosyl-N-acetylglucosamyl-undecaprenyl diphosphate + coenzyme A(4-)  (cytosol)
   Genes: LNFEKHMA_00932

282. Glucosyltransferase I (LPS O16 antigen biosynthesis) (__Ecoli_panGEMs__O16GLCT1)
   O-acetyl-rhamanosyl-N-acetylglucosamyl-undecaprenyl diphosphate + UDP-alpha-D-glucose(2-) → Glucosyl-O-acetyl-rhamanosyl-N-acetylglucosamyl-undecaprenyl diphosphate + hydron + UDP(3-)  (cytosol)
   Genes: LNFEKHMA_00931

283. Galactofuranosyltransferase (LPS O16 antigen biosynthesis) (__Ecoli_panGEMs__O16GALFT)
   Glucosyl-O-acetyl-rhamanosyl-N-acetylglucosamyl-undecaprenyl diphosphate + UDP-alpha-D-galactofuranose(2-) → Galactofuranosyl-glucosyl-O-acetyl-rhamanosyl-N-acetylglucosamyl-undecaprenyl diphosphate + hydron + UDP(3-)  (cytosol)
   Genes: LNFEKHMA_00933

284. Glucosyltransferase II (LPS O16 antigen biosynthesis) (__Ecoli_panGEMs__O16GLCT2)
   Galactofuranosyl-glucosyl-O-acetyl-rhamanosyl-N-acetylglucosamyl-undecaprenyl diphosphate + UDP-alpha-D-glucose(2-) → hydron + O16 antigen undecaprenyl diphosphate + UDP(3-)  (cytosol)

285. Poly-?-1,6-N-acetyl-D-glucosamine synthase (__Ecoli_panGEMs__PUACGAMS)
   Poly-?-1,6-N-acetyl-D-glucosamine + UDP(3-) ⇌ UDP-N-acetyl-alpha-D-glucosamine(2-)  (cytosol)
   Genes: LNFEKHMA_04399 and LNFEKHMA_04400

286. acetyl-CoA:L-phenylalanine N-acetyltransferase (__Ecoli_panGEMs__R00693)
   acetyl-CoA(4-) + L-phenylalanine zwitterion → Ecoli_panGEMs__C03519 + coenzyme A(4-)  (cytosol)
   Genes: LNFEKHMA_02342

287. Acylphosphatase (C14:0) (__Ecoli_panGEMs__APH140)
   H2O + Tetradecanoyl-phosphate (n-C14:0) → 2 hydron + phosphate + tetradecanoate  (cytosol)
   Genes: LNFEKHMA_04344

288. 2-acyl-glycerophospho-ethanolamine acyltransferase (n-C14:0) (__Ecoli_panGEMs__2AGPEAT140)
   PE(0:0/14:0) + ATP(4-) + tetradecanoate → adenosine 5'-monophosphate(2-) + Phosphatidylethanolamine (ditetradecanoyl, n-C14:0) + diphosphate(3-)  (cytosol)
   Genes: LNFEKHMA_01749

289. 2-acyl-glycerophospho-glycerol acyltransferase (n-C14:0) (__Ecoli_panGEMs__2AGPGAT140)
   2-Acyl-sn-glycero-3-phosphoglycerol (n-C14:0) + ATP(4-) + tetradecanoate → adenosine 5'-monophosphate(2-) + Phosphatidylglycerol (ditetradecanoyl, n-C14:0) + diphosphate(3-)  (cytosol)
   Genes: LNFEKHMA_01749

290. Lysophospholipase L2 (acyltransferase, 2-acyl-glycerophosphoglycerol, n-C14:0) (__Ecoli_panGEMs__LPLIPAL2ATG140)
   2-Acyl-sn-glycero-3-phosphoglycerol (n-C14:0) + Phosphatidylglycerol (ditetradecanoyl, n-C14:0) → Acyl phosphatidylglycerol (n-C14:0) + sn-glycero-3-phosphoglycerol(1-)  (cytosol)
   Genes: LNFEKHMA_02847

291. Lysophospholipase L2 (acyltransferase, 2-acyl-glycerophosphoethanolamine, n-C14:0) (__Ecoli_panGEMs__LPLIPAL2ATE140)
   PE(0:0/14:0) + Phosphatidylglycerol (ditetradecanoyl, n-C14:0) → Acyl phosphatidylglycerol (n-C14:0) + glycerophosphatidylethanolamine  (cytosol)
   Genes: LNFEKHMA_02847

292. SUF Cysteine desulfuration (__Ecoli_panGEMs__SCYSDS)
   L-cysteine zwitterion + SufSE sulfur acceptor complex → L-alanine + SufSE with bound sulfur  (cytosol)
   Genes: LNFEKHMA_00581 and LNFEKHMA_00580

293. Ferrichrome reductase (__Ecoli_panGEMs__FECRMR1)
   FADH2(2-) + 2 Ferrichrome → FAD + 2 iron(2+) + 2 Ferrichrome minus Fe(III) + 2 hydron  (cytosol)

294. Aerobactin reductase (__Ecoli_panGEMs__ARBTNR1)
   2 Aerobactin + FADH2(2-) → 2 aerobactinate(3-) + FAD + 2 iron(2+) + 2 hydron  (cytosol)

295. Ferroxamine reductase (__Ecoli_panGEMs__FEOXAMR1)
   FADH2(2-) + 2 Generic ferrioxamine-Fe-III → FAD + 2 iron(2+) + 2 Ferroxamine minus Fe(3) + 2 hydron  (cytosol)
   Genes: LNFEKHMA_03295

296. Fe(III)hydroxamate reductase (__Ecoli_panGEMs__FE3HOXR1)
   FADH2(2-) + 2 Fe(III)hydroxamate → FAD + 2 iron(2+) + 2 Fe(III)hydoxamate, unloaded + 2 hydron  (cytosol)

297. Coprogen(Fe(III)) reductase (__Ecoli_panGEMs__CPGNR1)
   2 Coprogen + FADH2(2-) → 2 Coprogen unloaded (no Fe(III)) + FAD + 2 iron(2+) + 2 hydron  (cytosol)

298. Acyl-CoA dehydrogenase (hexadecanoyl-CoA) (__Ecoli_panGEMs__ACOAD7f)
   FAD + palmitoyl-CoA(4-) ⇌ FADH2(2-) + (E)-hexadec-2-enoyl-CoA(4-)  (cytosol)
   Genes: LNFEKHMA_03548

299. Acyl-CoA dehydrogenase (octadecanoyl-CoA) (__Ecoli_panGEMs__ACOAD8f)
   FAD + stearoyl-CoA(4-) ⇌ FADH2(2-) + trans-2-octadecenoyl-CoA(4-)  (cytosol)
   Genes: LNFEKHMA_03548

300. Acyl-CoA dehydrogenase (dodecanoyl-CoA) (__Ecoli_panGEMs__ACOAD5f)
   lauroyl-CoA(4-) + FAD ⇌ trans-dodec-2-enoyl-CoA(4-) + FADH2(2-)  (cytosol)
   Genes: LNFEKHMA_03548

301. Acyl-CoA dehydrogenase (octanoyl-CoA) (__Ecoli_panGEMs__ACOAD3f)
   FAD + octanoyl-CoA(4-) ⇌ FADH2(2-) + trans-oct-2-enoyl-CoA(4-)  (cytosol)
   Genes: LNFEKHMA_03548

302. Acyl-CoA dehydrogenase (hexanoyl-CoA) (__Ecoli_panGEMs__ACOAD2f)
   FAD + hexanoyl-CoA(4-) ⇌ FADH2(2-) + trans-hex-2-enoyl-CoA(4-)  (cytosol)
   Genes: LNFEKHMA_03548

303. Acyl-CoA dehydrogenase (decanoyl-CoA) (__Ecoli_panGEMs__ACOAD4f)
   decanoyl-CoA(4-) + FAD ⇌ trans-dec-2-enoyl-CoA(4-) + FADH2(2-)  (cytosol)
   Genes: LNFEKHMA_03548

304. Acyl-CoA dehydrogenase (tetradecanoyl-CoA) (__Ecoli_panGEMs__ACOAD6f)
   FAD + myristoyl-CoA(4-) ⇌ FADH2(2-) + trans-tetradec-2-enoyl-CoA(4-)  (cytosol)
   Genes: LNFEKHMA_03548

305. Acyl-CoA dehydrogenase (butanoyl-CoA) (__Ecoli_panGEMs__ACOAD1fr)
   crotonoyl-CoA(4-) + FADH2(2-) → butyryl-CoA(4-) + FAD  (cytosol)
   Genes: LNFEKHMA_00596

306. Acyl-CoA dehydrogenase (butanoyl-CoA) (__Ecoli_panGEMs__ACOAD1fr:2)
   butyryl-CoA(4-) + FAD → crotonoyl-CoA(4-) + FADH2(2-)  (cytosol)
   Genes: LNFEKHMA_03548

307. Acylphosphatase (C18:0) (__Ecoli_panGEMs__APH180)
   H2O + Octadecanoyl-phosphate (n-C18:0) → 2 hydron + octadecanoate + phosphate  (cytosol)
   Genes: LNFEKHMA_04344

308. 2-acyl-glycerophospho-glycerol acyltransferase (n-C18:0) (__Ecoli_panGEMs__2AGPGAT180)
   2-Acyl-sn-glycero-3-phosphoglycerol (n-C18:0) + ATP(4-) + octadecanoate → adenosine 5'-monophosphate(2-) + Phosphatidylglycerol (dioctadecanoyl, n-C18:0) + diphosphate(3-)  (cytosol)
   Genes: LNFEKHMA_01749

309. Phosphatidylglycerol synthase (n-C14:1) (__Ecoli_panGEMs__PGSA141)
   CDP-1,2-ditetradec-7-enoylglycerol + sn-glycerol 3-phosphate(2-) → cytidine 5'-monophosphate(2-) + hydron + Phosphatidylglycerophosphate (ditetradec-7-enoyl, n-C14:1)  (cytosol)
   Genes: LNFEKHMA_00812

310. Phosphatidylglycerol phosphate phosphatase (n-C14:1) (__Ecoli_panGEMs__PGPP141)
   H2O + Phosphatidylglycerophosphate (ditetradec-7-enoyl, n-C14:1) → Phosphatidylglycerol (ditetradec-7-enoyl, n-C14:1) + phosphate  (cytosol)
   Genes: LNFEKHMA_03728 or LNFEKHMA_00171

311. Phosphatidylserine syntase (n-C14:1) (__Ecoli_panGEMs__PSSA141)
   CDP-1,2-ditetradec-7-enoylglycerol + L-serine → cytidine 5'-monophosphate(2-) + hydron + Phosphatidylserine (ditetradec-7-enoyl, n-C14:1)  (cytosol)
   Genes: LNFEKHMA_01500

312. Phosphatidylserine syntase (n-C18:0) (__Ecoli_panGEMs__PSSA180)
   CDP-1,2-dioctadecanoylglycerol + L-serine → cytidine 5'-monophosphate(2-) + hydron + Phosphatidylserine (dioctadecanoyl, n-C18:0)  (cytosol)
   Genes: LNFEKHMA_01500

313. CDP-Diacylglycerol pyrophostatase (n-C18:0) (__Ecoli_panGEMs__CDAPPA180)
   CDP-1,2-dioctadecanoylglycerol + H2O → cytidine 5'-monophosphate(2-) + 2 hydron + 1,2-dioctadecanoyl-sn-glycerol 3-phosphate  (cytosol)
   Genes: LNFEKHMA_02750

314. Phosphatidate phosphatase (n-C18:0) (__Ecoli_panGEMs__PAPA180)
   H2O + 1,2-dioctadecanoyl-sn-glycerol 3-phosphate → 1,2-dioctadecanoyl-sn-glycerol + phosphate  (cytosol)
   Genes: LNFEKHMA_00171

315. Diacylglycerol kinase (n-C18:0) (__Ecoli_panGEMs__DAGK180)
   1,2-dioctadecanoyl-sn-glycerol + ATP(4-) → ADP(3-) + hydron + 1,2-dioctadecanoyl-sn-glycerol 3-phosphate  (cytosol)
   Genes: LNFEKHMA_02622

316. CDP-Diacylglycerol pyrophostatase (n-C14:0) (__Ecoli_panGEMs__CDAPPA140)
   CDP-1,2-ditetradecanoylglycerol + H2O → cytidine 5'-monophosphate(2-) + 2 hydron + 1,2-dimyrsitoylphosphatidate(2-)  (cytosol)
   Genes: LNFEKHMA_02750

317. Phosphatidylglycerol synthase (n-C14:0) (__Ecoli_panGEMs__PGSA140)
   CDP-1,2-ditetradecanoylglycerol + sn-glycerol 3-phosphate(2-) → cytidine 5'-monophosphate(2-) + hydron + Phosphatidylglycerophosphate (ditetradecanoyl, n-C14:0)  (cytosol)
   Genes: LNFEKHMA_00812

318. Phosphatidylglycerol phosphate phosphatase (n-C14:0) (__Ecoli_panGEMs__PGPP140)
   H2O + Phosphatidylglycerophosphate (ditetradecanoyl, n-C14:0) → Phosphatidylglycerol (ditetradecanoyl, n-C14:0) + phosphate  (cytosol)
   Genes: LNFEKHMA_03728 or LNFEKHMA_00171

319. Lipid A disaccaride synthase (__Ecoli_panGEMs__LPADSS)
   lipid X(2-) + UDP-2,3-bis(3-hydroxytetradecanoyl)glucosamine → hydron + 2,3,2',3'-tetrakis(3-hydroxytetradecanoyl)-alpha-D-glucosaminyl-1,6-beta-D-glucosamine 1-phosphate(2-) + UDP(3-)  (cytosol)
   Genes: LNFEKHMA_03507

320. 3-hydroxyacyl-[acyl-carrier-protein] dehydratase (n-C14:0) (__Ecoli_panGEMs__3HAD140)
   (R)-3-Hydroxytetradecanoyl-[acyl-carrier protein] → H2O + Trans-Tetradec-2-enoyl-[acyl-carrier protein]  (cytosol)
   Genes: LNFEKHMA_04330 or LNFEKHMA_03505

321. Phosphatidylglycerol synthase (n-C18:1) (__Ecoli_panGEMs__PGSA181)
   CDP-1,2-dioctadec-11-enoylglycerol + sn-glycerol 3-phosphate(2-) → cytidine 5'-monophosphate(2-) + hydron + Phosphatidylglycerophosphate (dioctadec-11-enoyl, n-C18:1)  (cytosol)
   Genes: LNFEKHMA_00812

322. Phosphatidylglycerol phosphate phosphatase (n-C18:1) (__Ecoli_panGEMs__PGPP181)
   H2O + Phosphatidylglycerophosphate (dioctadec-11-enoyl, n-C18:1) → Phosphatidylglycerol (dioctadec-11-enoyl, n-C18:1) + phosphate  (cytosol)
   Genes: LNFEKHMA_00171 or LNFEKHMA_03728

323. Lysophospholipase L2 (acyltransferase, 2-acyl-glycerophosphoglycerol, n-C18:1) (__Ecoli_panGEMs__LPLIPAL2ATG181)
   2-Acyl-sn-glycero-3-phosphoglycerol (n-C18:1) + Phosphatidylglycerol (dioctadec-11-enoyl, n-C18:1) → Acyl phosphatidylglycerol (n-C18:1) + sn-glycero-3-phosphoglycerol(1-)  (cytosol)
   Genes: LNFEKHMA_02847

324. Lysophospholipase L2 (acyltransferase, 2-acyl-glycerophosphoethanolamine, n-C18:1) (__Ecoli_panGEMs__LPLIPAL2ATE181)
   2-Acyl-sn-glycero-3-phosphoethanolamine (n-C18:1) + Phosphatidylglycerol (dioctadec-11-enoyl, n-C18:1) → Acyl phosphatidylglycerol (n-C18:1) + glycerophosphatidylethanolamine  (cytosol)
   Genes: LNFEKHMA_02847

325. Cyclopropane fatty acid synthase (Phosphatidylglycerol, n-C18:0) (__Ecoli_panGEMs__CFAS180G)
   2 (S)-S-adenosyl-L-methionine + Phosphatidylglycerol (dioctadec-11-enoyl, n-C18:1) → 2 S-adenosyl-L-homocysteine zwitterion + Cyclopropane phosphatidylglycerol (dioctadec-11,12-cyclo-anoyl, n-C18:0 cyclo) + 2 hydron  (cytosol)
   Genes: LNFEKHMA_00562

326. Phosphatidylserine syntase (n-C18:1) (__Ecoli_panGEMs__PSSA181)
   CDP-1,2-dioctadec-11-enoylglycerol + L-serine → cytidine 5'-monophosphate(2-) + hydron + Phosphatidylserine (dioctadec-11-enoyl, n-C18:1)  (cytosol)
   Genes: LNFEKHMA_01500

327. Ribonucleoside-diphosphate reductase (GDP) (glutaredoxin) (__Ecoli_panGEMs__RNDR2b)
   GDP(3-) + Glutaredoxin (reduced) → dGDP(3-) + Glutaredoxin (oxidized) + H2O  (cytosol)
   Genes: (LNFEKHMA_04224 and LNFEKHMA_01583 and LNFEKHMA_01584) or (LNFEKHMA_01583 and LNFEKHMA_01584 and LNFEKHMA_04440) or (LNFEKHMA_01583 and LNFEKHMA_01584 and LNFEKHMA_00554) or (LNFEKHMA_01583 and LNFEKHMA_01584 and LNFEKHMA_03061)

328. Phosphatidylserine syntase (n-C16:1) (__Ecoli_panGEMs__PSSA161)
   CDP-1,2-dihexadec-9-enoylglycerol + L-serine → cytidine 5'-monophosphate(2-) + hydron + Phosphatidylserine (dihexadec-9-enoyl, n-C16:1)  (cytosol)
   Genes: LNFEKHMA_01500

329. Phosphatidylglycerol synthase (n-C16:1) (__Ecoli_panGEMs__PGSA161)
   CDP-1,2-dihexadec-9-enoylglycerol + sn-glycerol 3-phosphate(2-) → cytidine 5'-monophosphate(2-) + hydron + Phosphatidylglycerophosphate (dihexadec-9-enoyl, n-C16:1)  (cytosol)
   Genes: LNFEKHMA_00812

330. Phosphatidylglycerol phosphate phosphatase (n-C16:1) (__Ecoli_panGEMs__PGPP161)
   H2O + Phosphatidylglycerophosphate (dihexadec-9-enoyl, n-C16:1) → Phosphatidylglycerol (dihexadec-9-enoyl, n-C16:1) + phosphate  (cytosol)
   Genes: LNFEKHMA_03728 or LNFEKHMA_00171

331. FMNH2-dependent monooxygenase (butanesulfonate) (__Ecoli_panGEMs__FDMO4)
   butane-1-sulfonate + FMNH2(2-) + dioxygen → butanal + FMN + H2O + hydron + sulfite  (cytosol)
   Genes: LNFEKHMA_04310

332. Fe(III)hydroxamate reductase (__Ecoli_panGEMs__FE3HOXR2)
   2 Fe(III)hydroxamate + FMNH2(2-) → 2 iron(2+) + 2 Fe(III)hydoxamate, unloaded + FMN + 2 hydron  (cytosol)

333. FMNH2-dependent monooxygenase (sulfoacetate) (__Ecoli_panGEMs__FDMO6)
   FMNH2(2-) + dioxygen + sulfonatoacetate → FMN + glyoxylate + H2O + hydron + sulfite  (cytosol)
   Genes: LNFEKHMA_04310

334. Ferrichrome reductase (__Ecoli_panGEMs__FECRMR2)
   2 Ferrichrome + FMNH2(2-) → 2 iron(2+) + 2 Ferrichrome minus Fe(III) + FMN + 2 hydron  (cytosol)

335. Aerobactin reductase (__Ecoli_panGEMs__ARBTNR2)
   2 Aerobactin + FMNH2(2-) → 2 aerobactinate(3-) + 2 iron(2+) + FMN + 2 hydron  (cytosol)

336. Ferroxamine reductase (__Ecoli_panGEMs__FEOXAMR2)
   2 Generic ferrioxamine-Fe-III + FMNH2(2-) → 2 iron(2+) + 2 Ferroxamine minus Fe(3) + FMN + 2 hydron  (cytosol)
   Genes: LNFEKHMA_03295

337. Fe-enterobactin reduction (Fe(III)-unloading) (__Ecoli_panGEMs__FEENTERR2)
   2 Fe-enterobactin + FMNH2(2-) → 2 enterobactin + 2 iron(2+) + FMN + 2 hydron  (cytosol)

338. FMNH2-dependent monooxygenase (methanesulfonate) (__Ecoli_panGEMs__FDMO2)
   FMNH2(2-) + methanesulfonate + dioxygen → formaldehyde + FMN + H2O + hydron + sulfite  (cytosol)
   Genes: LNFEKHMA_04310

339. Coprogen(Fe(III)) reductase (__Ecoli_panGEMs__CPGNR2)
   2 Coprogen + FMNH2(2-) → 2 Coprogen unloaded (no Fe(III)) + 2 iron(2+) + FMN + 2 hydron  (cytosol)

340. Dihydroneopterin aldolase reversible (__Ecoli_panGEMs__DHNPA2r)
   Dihydroneopterin ⇌ 2-amino-6-(hydroxymethyl)-7,8-dihydropteridin-4-ol + (Z)-1,2-ethenediol  (cytosol)
   Genes: LNFEKHMA_01965

341. CDP-Diacylglycerol pyrophostatase (n-C12:0) (__Ecoli_panGEMs__CDAPPA120)
   CDP-1,2-didodecanoylglycerol + H2O → cytidine 5'-monophosphate(2-) + 2 hydron + 1,2-didodecanoyl-sn-glycerol 3-phosphate  (cytosol)
   Genes: LNFEKHMA_02750

342. Phosphatidylserine syntase (n-C12:0) (__Ecoli_panGEMs__PSSA120)
   CDP-1,2-didodecanoylglycerol + L-serine → cytidine 5'-monophosphate(2-) + hydron + Phosphatidylserine (didodecanoyl, n-C12:0)  (cytosol)
   Genes: LNFEKHMA_01500

343. Acyl-phosphate:glycerol-3-phosphate acyltransferase (C18:1) (__Ecoli_panGEMs__APG3PAT181)
   sn-glycerol 3-phosphate(2-) + Octadecanoyl-phosphate (n-C18:1) → 1-octadec-11-enoyl-sn-glycerol 3-phosphate + hydron + phosphate  (cytosol)
   Genes: LNFEKHMA_01966

344. Acylphosphatase (C18:1) (__Ecoli_panGEMs__APH181)
   H2O + Octadecanoyl-phosphate (n-C18:1) → 2 hydron + oleate + phosphate  (cytosol)
   Genes: LNFEKHMA_04344

345. 2-acyl-glycerophospho-glycerol acyltransferase (n-C18:1) (__Ecoli_panGEMs__2AGPGAT181)
   2-Acyl-sn-glycero-3-phosphoglycerol (n-C18:1) + ATP(4-) + oleate → adenosine 5'-monophosphate(2-) + Phosphatidylglycerol (dioctadec-11-enoyl, n-C18:1) + diphosphate(3-)  (cytosol)
   Genes: LNFEKHMA_01749

346. 2-acyl-glycerophospho-ethanolamine acyltransferase (n-C18:1) (__Ecoli_panGEMs__2AGPEAT181)
   2-Acyl-sn-glycero-3-phosphoethanolamine (n-C18:1) + ATP(4-) + oleate → adenosine 5'-monophosphate(2-) + Phosphatidylethanolamine (dioctadec-11-enoyl, n-C18:1) + diphosphate(3-)  (cytosol)
   Genes: LNFEKHMA_01749

347. L-methionine-S-oxide reductase (__Ecoli_panGEMs__METSOXR1)
   L-methionine (S)-S-oxide + Reduced thioredoxin → H2O + L-methionine + Oxidized thioredoxin  (cytosol)
   Genes: (LNFEKHMA_01497 and LNFEKHMA_02439) or (LNFEKHMA_02891 and LNFEKHMA_02439) or (LNFEKHMA_03125 and LNFEKHMA_01497) or (LNFEKHMA_03125 and LNFEKHMA_02891)

348. L-methionine-R-sulfoxide reductase (__Ecoli_panGEMs__METSOXR2)
   L-methionine (R)-S-oxide + Reduced thioredoxin → H2O + L-methionine + Oxidized thioredoxin  (cytosol)
   Genes: (LNFEKHMA_01497 and LNFEKHMA_00679) or (LNFEKHMA_02891 and LNFEKHMA_00679) or (LNFEKHMA_00732 and LNFEKHMA_02891) or (LNFEKHMA_00732 and LNFEKHMA_01497)

349. Ribonucleoside-diphosphate reductase (GDP) (__Ecoli_panGEMs__RNDR2)
   GDP(3-) + Reduced thioredoxin → dGDP(3-) + H2O + Oxidized thioredoxin  (cytosol)
   Genes: (LNFEKHMA_02891 and LNFEKHMA_01141 and LNFEKHMA_01142) or (LNFEKHMA_01497 and LNFEKHMA_01141 and LNFEKHMA_01142)